# Ribosome - Clostridium sp. BNL1100
KEGG pathway clb03010
Organism: Clostridium sp. BNL1100 (Prokaryotes > Bacteria > Clostridia > Clostridium)
Genes are placed on KEGG's reference pathway by orthology. The organism may not use every step.
Class: Genetic Information Processing > Translation

## Genes
- Clo1100_0430: 16S ribosomal RNA [K01977]
- Clo1100_0832: 16S ribosomal RNA [K01977]
- Clo1100_1293: 16S ribosomal RNA [K01977]
- Clo1100_1552: 16S ribosomal RNA [K01977]
- Clo1100_1603: 16S ribosomal RNA [K01977]
- Clo1100_1859: 16S ribosomal RNA [K01977]
- Clo1100_4027: 16S ribosomal RNA [K01977]
- Clo1100_4108: 16S ribosomal RNA [K01977]
- Clo1100_0432: 23S ribosomal RNA [K01980]
- Clo1100_0833: 23S ribosomal RNA [K01980]
- Clo1100_1295: 23S ribosomal RNA [K01980]
- Clo1100_1554: 23S ribosomal RNA [K01980]
- Clo1100_1605: 23S ribosomal RNA [K01980]
- Clo1100_1860: 23S ribosomal RNA [K01980]
- Clo1100_4025: 23S ribosomal RNA [K01980]
- Clo1100_4107: 23S ribosomal RNA [K01980]
- Clo1100_0433: 5S ribosomal RNA [K01985]
- Clo1100_0834: 5S ribosomal RNA [K01985]
- Clo1100_1296: 5S ribosomal RNA [K01985]
- Clo1100_1555: 5S ribosomal RNA [K01985]
- Clo1100_1606: 5S ribosomal RNA [K01985]
- Clo1100_1861: 5S ribosomal RNA [K01985]
- Clo1100_4024: 5S ribosomal RNA [K01985]
- Clo1100_4106: 5S ribosomal RNA [K01985]
- Clo1100_2049: (E)-4-hydroxy-3-methyl-but-2-enyl pyrophosphate reductase [K02945]
- Clo1100_1440: ribosomal protein S2 [K02967]
- Clo1100_0441: ribosomal protein S3, bacterial type [K02982]
- Clo1100_0463: ribosomal protein S4, bacterial/organelle type [K02986]
- Clo1100_0452: ribosomal protein S5, bacterial/organelle type [K02988]
- Clo1100_0066: ribosomal protein S6 [K02990]
- Clo1100_0342: ribosomal protein S7, bacterial/organelle [K02992]
- Clo1100_0449: ribosomal protein S8 [K02994]
- Clo1100_0472: ribosomal protein S9 [K02996]
- Clo1100_0434: ribosomal protein S10, bacterial/organelle [K02946]
- Clo1100_0462: 30S ribosomal protein S11 [K02948]
- Clo1100_0341: ribosomal protein S12, bacterial/organelle [K02950]
- Clo1100_0461: 30S ribosomal protein S13 [K02952]
- Clo1100_0448: ribosomal protein S14 [K02954]
- Clo1100_2021: ribosomal protein S15 [K02956]
- Clo1100_1789: ribosomal protein S16 [K02959]
- Clo1100_0444: 30S ribosomal protein S17 [K02961]
- Clo1100_0068: ribosomal protein S18 [K02963]
- Clo1100_0439: ribosomal protein S19, bacterial/organelle [K02965]
- Clo1100_2334: ribosomal protein S20 [K02968]
- Clo1100_2495: ribosomal protein S21 [K02970]
- Clo1100_0335: ribosomal protein L1 [K02863]
- Clo1100_0438: ribosomal protein L2, bacterial/organellar [K02886]
- Clo1100_0435: 50S ribosomal protein L3, bacterial [K02906]
- Clo1100_0436: 50S ribosomal protein L4, bacterial/organelle [K02926]
- Clo1100_0447: ribosomal protein L5 [K02931]
- Clo1100_0450: ribosomal protein L6, bacterial type [K02933]
- Clo1100_0340: ribosomal protein HS6-type (S12/L30/L7a) [K07590]
- Clo1100_0076: ribosomal protein L9 [K02939]
- Clo1100_0336: ribosomal protein L10 [K02864]
- Clo1100_0334: 50S ribosomal protein L11 [K02867]
- Clo1100_0337: ribosomal protein L7/L12 [K02935]
- Clo1100_0471: ribosomal protein L13, bacterial type [K02871]
- Clo1100_0445: ribosomal protein L14, bacterial/organelle [K02874]
- Clo1100_0454: ribosomal protein L15, bacterial/organelle [K02876]
- Clo1100_0442: ribosomal protein L16, bacterial/organelle [K02878]
- Clo1100_0465: ribosomal protein L17 [K02879]
- Clo1100_0451: ribosomal protein L18, bacterial type [K02881]
- Clo1100_1803: ribosomal protein L19 [K02884]
- Clo1100_0994: ribosomal protein L20 [K02887]
- Clo1100_1003: ribosomal protein L21 [K02888]
- Clo1100_0440: ribosomal protein L22, bacterial type [K02890]
- Clo1100_0437: ribosomal protein L23 [K02892]
- Clo1100_0446: ribosomal protein L24, bacterial/organelle [K02895]
- Clo1100_1005: ribosomal protein L27 [K02899]
- Clo1100_2224: ribosomal protein L28 [K02902]
- Clo1100_0443: ribosomal protein L29 [K02904]
- Clo1100_0453: ribosomal protein L30, bacterial/organelle [K02907]
- Clo1100_3965: ribosomal protein L31 [K02909]
- Clo1100_2539: ribosomal protein L32 [K02911]
- Clo1100_0331: ribosomal protein L33 [K02913]
- Clo1100_4118: Ribosomal protein L34 [K02914]
- Clo1100_0993: ribosomal protein L35 [K02916]
- Clo1100_0460: ribosomal protein L36, bacterial type [K02919]
